One subsystem of SRR9220417.asm1 (Gibbons-Lab/2021_microbiome_course_data), a genome-scale metabolic model of an organism or community that the file does not name: 13 reactions and 11 genes.
The model file names no subsystems; reactions are grouped by the subsystem or pathway that their identifiers have in BiGG, VMH, KEGG or MetaCyc, so a group may be only a fragment of its pathway.

1. Phosphoribosylpyrophosphate synthetase, EC 2.7.6.1
   ATP + Alpha-D-Ribose 5-phosphate <=> AMP + H+ + 5-Phospho-alpha-D-ribose 1-diphosphate  (cytosol)
   Genes: k141_20_8

2. ATP phosphoribosyltransferase, EC 2.4.2.17
   ATP + 5-Phospho-alpha-D-ribose 1-diphosphate => Diphosphate + 1-(5-Phosphoribosyl)-ATP  (cytosol)
   Genes: k141_67_3

3. Phosphoribosyl-ATP pyrophosphatase, EC 3.6.1.31
   H2O + 1-(5-Phosphoribosyl)-ATP => H+ + Diphosphate + 1-(5-Phosphoribosyl)-AMP  (cytosol)
   Genes: k141_67_10 or k141_67_11 or k141_67_4

4. Phosphoribosyl-AMP cyclohydrolase, EC 3.5.4.19
   H2O + 1-(5-Phosphoribosyl)-AMP => 1-(5-Phosphoribosyl)-5-[(5-phosphoribosylamino)methylideneamino]imidazole-4-carboxamide  (cytosol)
   Genes: k141_67_10 or k141_67_4

5. 1-(5-phosphoribosyl)-5-[(5-phosphoribosylamino)methylideneamino)imidazole-4-carboxamide isomerase, EC 5.3.1.16
   1-(5-Phosphoribosyl)-5-[(5-phosphoribosylamino)methylideneamino]imidazole-4-carboxamide <=> 5-[(5-phospho-1-deoxyribulos-1-ylamino)methylideneamino]-1-(5-phosphoribosyl)imidazole-4-carboxamide  (cytosol)
   Genes: k141_67_8

6. Imidazole-glycerol-3-phosphate synthase, EC 2.4.2.-, 4.1.3.-
   L-Glutamine + 5-[(5-phospho-1-deoxyribulos-1-ylamino)methylideneamino]-1-(5-phosphoribosyl)imidazole-4-carboxamide => 5-Amino-1-(5-Phospho-D-ribosyl)imidazole-4-carboxamide + D-erythro-1-(Imidazol-4-yl)glycerol 3-phosphate + L-Glutamate + H+  (cytosol)
   Genes: k141_67_7 or k141_67_9 or (k141_67_7 and k141_67_9)

7. Imidazoleglycerol-phosphate dehydratase, EC 4.2.1.19
   D-erythro-1-(Imidazol-4-yl)glycerol 3-phosphate => H2O + 3-(Imidazol-4-yl)-2-oxopropyl phosphate  (cytosol)
   Genes: k141_67_6

8. Histidinol-phosphate transaminase, EC 2.6.1.9
   L-Glutamate + 3-(Imidazol-4-yl)-2-oxopropyl phosphate => 2-Oxoglutarate + L-Histidinol phosphate  (cytosol)
   Genes: k141_44_2 or k141_67_5

9. Histidinol-phosphatase, EC 3.1.3.15
   H2O + L-Histidinol phosphate => L-Histidinol + Phosphate  (cytosol)
   Genes: k141_67_6

10. Histidinol dehydrogenase, cytosol, EC 1.1.1.23
   H2O + L-Histidinol + 2 NAD+ => 3 H+ + L-Histidine + 2 NADH  (cytosol)
   Genes: k141_67_4

11. Histidinol dehydrogenase, EC 1.1.1.23
   H2O + L-Histidinol + 2 NAD+ => 3 H+ + L-Histidine + 2 NADH  (cytosol)
   Genes: k141_67_4

12. Histidinol dehydrogenase step (Histidinal forming)
   L-Histidinol + NAD+ <=> H+ + L-histidinal + NADH  (cytosol)
   Genes: k141_67_4

13. Histidinol dehydrogenase (histidine forming)
   H2O + L-histidinal + NAD+ => 2 H+ + L-Histidine + NADH  (cytosol)
   Genes: k141_67_4

Genes: k141_67_3, k141_67_4, k141_67_6, k141_44_2, k141_67_5, k141_67_7, k141_67_9, k141_67_10, k141_67_11, k141_67_8, k141_20_8

Subsystem: Histidine metabolism